Degradation of aromatic compounds - Yoonia algicola
KEGG pathway yag01220
Organism: Yoonia algicola (Prokaryotes > Bacteria > Alphaproteobacteria > Yoonia)
The steps and any description are KEGG's general ones. This genome's genes are matched to them by orthology.
Only part of this genome's gene assignments is listed here.
Class: Pathway map

## Reactions
- Catechol => 2-Hydroxymuconate semialdehyde. Catechol + Oxygen <=> 2-Hydroxymuconate semialdehyde (R00816, EC 1.13.11.2). Catalysed by catechol 2,3-dioxygenase: AABB28_11230.
- 4-Methylcatechol => 2-Hydroxy-5-methyl-cis,cis-muconic semialdehyde. 4-Methylcatechol + Oxygen <=> 2-Hydroxy-5-methyl-cis,cis-muconic semialdehyde (R05295, EC 1.13.11.2). Catalysed by catechol 2,3-dioxygenase: AABB28_11230.
- 2-Oxo-2,3-dihydrofuran-5-acetate => 3-Oxoadipate. 2-Oxo-2,3-dihydrofuran-5-acetate + H2O <=> 3-Oxoadipate (R02991, EC 3.1.1.24). Catalysed by 3-oxoadipate enol-lactonase: pcaD (AABB28_10140).
- 3,4-Dihydroxybenzoate => 3-Carboxy-cis,cis-muconate. 3,4-Dihydroxybenzoate + Oxygen <=> 3-Carboxy-cis,cis-muconate (R01631, EC 1.13.11.3). Catalysed by protocatechuate 3,4-dioxygenase, alpha subunit: pcaG (AABB28_02680).
- 4-Hydroxybenzoate => 3,4-Dihydroxybenzoate. 4-Hydroxybenzoate + Oxygen + NADPH + H+ <=> 3,4-Dihydroxybenzoate + NADP+ + H2O (R01298, EC 1.14.13.2). Catalysed by p-hydroxybenzoate 3-monooxygenase: pobA (AABB28_02695).
- 2,3-Dihydroxytoluene => 2-Hydroxy-6-keto-2,4-heptadienoate. 2,3-Dihydroxytoluene + Oxygen <=> 2-Hydroxy-6-keto-2,4-heptadienoate (R04089, EC 1.13.11.2). Catalysed by catechol 2,3-dioxygenase: AABB28_11230.
- 3-Vinylcatechol => 2-Hydroxy-6-oxoocta-2,4,7-trienoate. 3-Vinylcatechol + Oxygen <=> 2-Hydroxy-6-oxoocta-2,4,7-trienoate (R05404, EC 1.13.11.2). Catalysed by catechol 2,3-dioxygenase: AABB28_11230.
